Path2Models BMID000000140716: Ubiquinone and other terpenoid-quinone biosynthesis
Organism: Synechocystis sp. PCC 6803 substr. PCC-N
28 reactions and 25 genes.
The model assigns no subsystems; reactions are grouped by the KEGG pathway of their KEGG reaction, so a group may be only a fragment of its pathway. Arrows are two-way because the pipeline did not curate directions.

1. 4-(2-carboxyphenyl)-4-oxobutanoyl-CoA dehydratase (cyclizing) (MNXR32993_i), EC 4.1.3.36
   H2O + 1,4-dihydroxy-2-naphthoyl-CoA(4-) <-> H(+) + 4-(2'-carboxyphenyl)-4-oxobutyryl-CoA  (intracellular)
   Genes: SYNPCCN_0960 or MetaCyc_GJOT_971_MONOMER

2. O-Succinylbenzoate:CoA ligase (AMP-forming) (MNXR33936_i), EC 6.2.1.26
   diphosphate(3-) + AMP + 4-(2'-carboxyphenyl)-4-oxobutyryl-CoA <-> CoA + 2-succinatobenzoate + ATP  (intracellular)
   Genes: SYNPCCN_2357 or MetaCyc_GJOT_2400_MONOMER

3. (1R,6R)-6-hydroxy-2-succinylcyclohexa-2,4-diene-1-carboxylate hydrolyase (2-succinylbenzoate-forming) (MNXR4945_i), EC 4.2.1.113
   2-succinatobenzoate + H2O <-> (1R,6R)-2-(3-carboxylatopropanoyl)-6-hydroxycyclohexa-2,4-diene-1-carboxylate  (intracellular)
   Genes: SYNPCCN_2283 or MetaCyc_GJOT_2325_MONOMER

4. 2-succinyl-6-hydroxy-2,4-cyclohexadiene-1-carboxylate synthase (MNXR57288_i), EC 4.2.99.20
   (1R,6R)-2-(3-carboxylatopropanoyl)-6-hydroxycyclohexa-2,4-diene-1-carboxylate + pyruvate <-> 2-succinyl-5-enolpyruvyl-6-hydroxy-3-cyclohexene-1-carboxylate  (intracellular)
   Genes: MetaCyc_GJOT_2445_MONOMER

5. 2-succinyl-5-enolpyruvyl-6-hydroxy-3-cyclohexene-1-carboxylate synthase (MNXR57284_i), EC 2.2.1.9
   H(+) + 2-oxoglutarate + isochorismate(2-) <-> CO(2) + 2-succinyl-5-enolpyruvyl-6-hydroxy-3-cyclohexene-1-carboxylate  (intracellular)
   Genes: SYNPCCN_2401 or MetaCyc_GJOT_2445_MONOMER

6. 4-hydroxy-3-polyprenylbenzoate carboxy-lyase (MNXR59754_i), EC 4.1.1.-
   H(+) + 4-Hydroxy-3-polyprenylbenzoate <-> CO(2) + 2-Polyprenylphenol  (intracellular)
   Genes: SYNPCCN_0182 or SYNPCCN_0301

7. 3-octaprenyl-4-hydroxybenzoate carboxy-lyase (MNXR3978_i), EC 4.1.1.-
   H(+) + 4-hydroxy-3-octaprenylbenzoate <-> CO(2) + 2-octaprenylphenol  (intracellular)
   Genes: SYNPCCN_0182 or SYNPCCN_0301

8. 4-Hydroxyphenylpyruvate:oxygen oxidoreductase (hydroxylating,decarboxylating) (MNXR120_i), EC 1.13.11.27
   CO(2) + homogentisate <-> 3-(4-hydroxyphenyl)pyruvate + dioxygen  (intracellular)
   Genes: SYNPCCN_2599

9. L-tyrosine:2-oxoglutarate aminotransferase (MNXR32524_i), EC 2.6.1.1, 2.6.1.5, 2.6.1.57, 2.6.1.9
   2-oxoglutarate + L-tyrosine zwitterion <-> 3-(4-hydroxyphenyl)pyruvate + L-glutamate  (intracellular)
   Genes: SYNPCCN_2295 or SYNPCCN_1284

10. R08773 (MNXR18374_i), EC 1.14.13.-
   H2O + 2-Polyprenyl-6-methoxy-1,4-benzoquinone <-> dioxygen + 2-Polyprenyl-6-methoxyphenol  (intracellular)
   Genes: SYNPCCN_0274

11. R04989 (MNXR36135_i), EC 1.14.13.-
   2-methoxy-6-(all-trans-octaprenyl)phenol + dioxygen + NADPH <-> 6-methoxy-2-octaprenyl-1,4-benzoquinone + H2O + NADP(+)  (intracellular)
   Genes: SYNPCCN_0274

12. methyltransferase (MNXR56039_i), EC 2.1.1.163, 2.1.1.201
   H(+) + S-adenosyl-L-homocysteine + 2-Octaprenyl-3-methyl-6-methoxy-1,4-benzoquinone <-> S-adenosyl-L-methionine + 6-methoxy-2-octaprenyl-1,4-benzoquinone  (intracellular)
   Genes: SYNPCCN_0257 or SYNPCCN_2558

13. R06859 (MNXR60302_i), EC 2.1.1.163
   H(+) + Phylloquinone + S-adenosyl-L-homocysteine <-> S-adenosyl-L-methionine + demethylphylloquinone  (intracellular)
   Genes: SYNPCCN_0257 or SYNPCCN_2558

14. R06858 (MNXR60301_i), EC 2.5.1.-
   1,4-dihydroxy-2-naphthoate + Phytyl diphosphate <-> diphosphate(3-) + CO(2) + demethylphylloquinone  (intracellular)
   Genes: SYNPCCN_1453

15. all-trans-polyprenyl diphosphate:1,4-dihydroxy-2-naphthoate polyprenyltransferase (MNXR59899_i), EC 2.5.1.74
   1,4-dihydroxy-2-naphthoate + all-trans-Octaprenyl diphosphate <-> diphosphate(3-) + CO(2) + 2-Demethylmenaquinone  (intracellular)
   Genes: SYNPCCN_1453

16. S-adenosyl-L-methione:demethylmenaquinone methyltransferase (MNXR59755_i), EC 2.1.1.163
   H(+) + S-adenosyl-L-homocysteine + Menaquinone <-> S-adenosyl-L-methionine + 2-Demethylmenaquinone  (intracellular)
   Genes: SYNPCCN_0257 or SYNPCCN_2558

17. S-adenosyl-L-methionine:delta-tocopherol 5-O-methyltransferase (MNXR10355_i), EC 2.1.1.95
   H(+) + S-adenosyl-L-homocysteine + beta-tocopherol <-> S-adenosyl-L-methionine + delta-tocopherol  (intracellular)
   Genes: SYNPCCN_2598

18. R07503 (MNXR17347_i)
   delta-tocopherol <-> 2-methyl-6-phytyl-1,4-benzoquinol  (intracellular)
   Genes: SYNPCCN_1198

19. phytyl-diphosphate:homogentisate phytyltransferase (decarboxylating) (MNXR60424_i), EC 2.5.1.-
   H(+) + homogentisate + Phytyl diphosphate <-> H(+) + diphosphate(3-) + CO(2) + 2-methyl-6-phytyl-1,4-benzoquinol  (intracellular)
   Genes: SYNPCCN_1197

20. Polyisopentenylpyrolinate:4-hydroxybenzoate nonaprenyltransferase (MNXR59756_i), EC 2.5.1.-, 2.5.1.39
   H(+) + diphosphate(3-) + 4-Hydroxy-3-polyprenylbenzoate <-> 4-hydroxybenzoate + all-trans-Polyprenyl diphosphate  (intracellular)
   Genes: SYNPCCN_2885

21. all-trans-octaprenyl-diphosphate:4-hydroxybenzoate 3-octaprenyltransferase (MNXR55621_i), EC 2.5.1.-, 2.5.1.39
   4-hydroxybenzoate + all-trans-Octaprenyl diphosphate <-> diphosphate(3-) + 4-hydroxy-3-octaprenylbenzoate  (intracellular)
   Genes: SYNPCCN_2885

22. R05616 (MNXR59898_i), EC 2.5.1.-, 2.5.1.39
   all-trans-Hexaprenyl diphosphate + 4-hydroxybenzoate <-> diphosphate(3-) + 3-hexaprenyl-4-hydroxybenzoate  (intracellular)

23. solanesyl-diphosphate:4-hydroxybenzoate nonaprenyltransferase (MNXR58354_i), EC 2.5.1.39
   H(+) + diphosphate(3-) + nonaprenyl-4-hydroxybenzoate <-> 4-hydroxybenzoate + Solanesyl diphosphate  (intracellular)

24. S-adenosyl-L-methionine:gamma-tocopherol 5-O-methyltransferase (MNXR6233_i), EC 2.1.1.95
   H(+) + S-adenosyl-L-homocysteine + (+)-alpha-tocopherol <-> S-adenosyl-L-methionine + gamma-tocopherol  (intracellular)
   Genes: SYNPCCN_2598

25. R08774 (MNXR60917_i), EC 2.1.1.201
   S-adenosyl-L-homocysteine + 2-Polyprenyl-3-methyl-6-methoxy-1,4-benzoquinone <-> S-adenosyl-L-methionine + 2-Polyprenyl-6-methoxy-1,4-benzoquinone  (intracellular)
   Genes: SYNPCCN_0257 or SYNPCCN_2558

26. R07502 (MNXR6222_i)
   gamma-tocopherol <-> 2,3-dimethyl-6-phytyl-1,4-benzoquinol  (intracellular)
   Genes: SYNPCCN_1198

27. chorismate hydroxymutase (MNXR3070_i), EC 5.4.4.2, 5.4.99.6
   chorismate(2-) <-> isochorismate(2-)  (intracellular)
   Genes: SYNPCCN_1553 or MetaCyc_GJOT_1573_MONOMER

28. 1,4-dihydroxy-2-naphthoyl-CoA hydrolase (MNXR9109_i), EC 3.1.2.28
   H2O + 1,4-dihydroxy-2-naphthoyl-CoA(4-) <-> H(+) + CoA + 1,4-dihydroxy-2-naphthoate  (intracellular)
   Genes: SYNPCCN_2463 or MetaCyc_GJOT_2507_MONOMER